Pathway: Metabolic pathways - Fusobacterium canifelinum (part 2 of 4)
KEGG pathway fci01100
Organism: Fusobacterium canifelinum (Prokaryotes > Bacteria > Fusobacteriota > Fusobacterium)
Derived from the reference map by orthology, which does not show that the pathway is active here.

Tetrahydrofolate biosynthesis, GTP => THF (module M00126, partly present):
Step 3: 2,5-Diaminopyrimidine nucleoside triphosphate <=> 2,5-Diamino-6-(5'-triphosphoryl-3',4'-trihydroxy-2'-oxopentyl)-amino-4-oxopyrimidine (R05048, EC 3.5.4.16). Catalysed by GTP cyclohydrolase IA: folE.
Step 4: 2,5-Diamino-6-(5'-triphosphoryl-3',4'-trihydroxy-2'-oxopentyl)-amino-4-oxopyrimidine <=> 7,8-Dihydroneopterin 3'-triphosphate. 7,8-Dihydroneopterin 3'-triphosphate + H2O <=> 2,5-Diamino-6-(5'-triphosphoryl-3',4'-trihydroxy-2'-oxopentyl)-amino-4-oxopyrimidine (R04639, EC 3.5.4.16). Catalysed by GTP cyclohydrolase IA: folE.
Step 5: 7,8-Dihydroneopterin 3'-triphosphate <=> Dihydroneopterin phosphate. Reaction R04638. No gene is listed for this step.
Step 6: Dihydroneopterin phosphate <=> 7,8-Dihydroneopterin. Reaction R04621. No gene is listed for this step.
Step 7: 7,8-Dihydroneopterin <=> 6-(Hydroxymethyl)-7,8-dihydropterin. 7,8-Dihydroneopterin <=> Glycolaldehyde + 6-(Hydroxymethyl)-7,8-dihydropterin (R03504, EC 4.1.2.25). Catalysed by dihydroneopterin aldolase / 2-amino-4-hydroxy-6-hydroxymethyldihydropteridine diphosphokinase: folK (I6I83_01525).
Step 8: 6-(Hydroxymethyl)-7,8-dihydropterin <=> 6-Hydroxymethyl-7,8-dihydropterin diphosphate. ATP + 6-(Hydroxymethyl)-7,8-dihydropterin <=> AMP + 6-Hydroxymethyl-7,8-dihydropterin diphosphate (R03503, EC 2.7.6.3). Catalysed by dihydroneopterin aldolase / 2-amino-4-hydroxy-6-hydroxymethyldihydropteridine diphosphokinase: folK.
Step 9: From the product of step 7: 6-(Hydroxymethyl)-7,8-dihydropterin <=> Dihydropteroate. 6-(Hydroxymethyl)-7,8-dihydropterin + 4-Aminobenzoate <=> Dihydropteroate + H2O (R03066, EC 2.5.1.15). Catalysed by dihydropteroate synthase: folP (I6I83_01530).
Step 10: From the product of step 8: 6-Hydroxymethyl-7,8-dihydropterin diphosphate <=> Dihydropteroate. 6-Hydroxymethyl-7,8-dihydropterin diphosphate + 4-Aminobenzoate <=> Diphosphate + Dihydropteroate (R03067, EC 2.5.1.15). Catalysed by dihydropteroate synthase: folP.
Step 11: Dihydropteroate <=> Dihydrofolate. ATP + Dihydropteroate + L-Glutamate <=> ADP + Orthophosphate + Dihydrofolate (R02237, EC 6.3.2.12, 6.3.2.17). Catalysed by dihydrofolate synthase / folylpolyglutamate synthase: I6I83_06515.
Step 12: Dihydrofolate <=> Tetrahydrofolate. Tetrahydrofolate + NAD+ <=> Dihydrofolate + NADH + H+ (R00936, EC 1.5.1.3). Catalysed by dihydrofolate reductase: I6I83_04010. Alternatively: Tetrahydrofolate + NADP+ <=> Dihydrofolate + NADPH + H+ (R00939, EC 1.5.1.3). Catalysed by dihydrofolate reductase: I6I83_04010.

De novo purine biosynthesis, PRPP + glutamine => IMP (module M00048, partly present):
Step 1: 5-Phospho-alpha-D-ribose 1-diphosphate + L-Glutamine <=> 5-Phosphoribosylamine. 5-Phosphoribosylamine + Diphosphate + L-Glutamate <=> L-Glutamine + 5-Phospho-alpha-D-ribose 1-diphosphate + H2O (R01072, EC 2.4.2.14). Catalysed by amidophosphoribosyltransferase: I6I83_06710.
Step 2: 5-Phosphoribosylamine <=> 5'-Phosphoribosylglycinamide. ATP + 5-Phosphoribosylamine + Glycine <=> ADP + Orthophosphate + 5'-Phosphoribosylglycinamide (R04144, EC 6.3.4.13). Catalysed by phosphoribosylamine---glycine ligase: purD (I6I83_06745).
Step 3: 5'-Phosphoribosylglycinamide <=> 5'-Phosphoribosyl-N-formylglycinamide. 10-Formyltetrahydrofolate + 5'-Phosphoribosylglycinamide <=> Tetrahydrofolate + 5'-Phosphoribosyl-N-formylglycinamide (R04325, EC 2.1.2.2). Catalysed by phosphoribosylglycinamide formyltransferase 1: I6I83_06720.
Step 4: 5'-Phosphoribosyl-N-formylglycinamide <=> 2-(Formamido)-N1-(5'-phosphoribosyl)acetamidine. ATP + 5'-Phosphoribosyl-N-formylglycinamide + L-Glutamine + H2O <=> ADP + Orthophosphate + 2-(Formamido)-N1-(5'-phosphoribosyl)acetamidine + L-Glutamate (R04463, EC 6.3.5.3). Catalysed by phosphoribosylformylglycinamidine synthase: I6I83_06695.
Step 5: 2-(Formamido)-N1-(5'-phosphoribosyl)acetamidine <=> Aminoimidazole ribotide. ATP + 2-(Formamido)-N1-(5'-phosphoribosyl)acetamidine <=> ADP + Orthophosphate + Aminoimidazole ribotide (R04208, EC 6.3.3.1). Catalysed by phosphoribosylformylglycinamidine cyclo-ligase: I6I83_06715.
Step 6: Aminoimidazole ribotide <=> 5-Carboxyamino-1-(5-phospho-D-ribosyl)imidazole. Reaction R07404. No gene is listed for this step.
Step 7: 5-Carboxyamino-1-(5-phospho-D-ribosyl)imidazole <=> 1-(5-Phospho-D-ribosyl)-5-amino-4-imidazolecarboxylate (R07405, EC 5.4.99.18). Catalysed by 5-(carboxyamino)imidazole ribonucleotide mutase: purE (I6I83_06700).
Step 8: 1-(5-Phospho-D-ribosyl)-5-amino-4-imidazolecarboxylate <=> 1-(5'-Phosphoribosyl)-5-amino-4-(N-succinocarboxamide)-imidazole. ATP + 1-(5-Phospho-D-ribosyl)-5-amino-4-imidazolecarboxylate + L-Aspartate <=> ADP + Orthophosphate + 1-(5'-Phosphoribosyl)-5-amino-4-(N-succinocarboxamide)-imidazole (R04591, EC 6.3.2.6). Catalysed by phosphoribosylaminoimidazole-succinocarboxamide synthase: I6I83_06705.
Step 9: 1-(5'-Phosphoribosyl)-5-amino-4-(N-succinocarboxamide)-imidazole <=> 1-(5'-Phosphoribosyl)-5-amino-4-imidazolecarboxamide. 1-(5'-Phosphoribosyl)-5-amino-4-(N-succinocarboxamide)-imidazole <=> Fumarate + 1-(5'-Phosphoribosyl)-5-amino-4-imidazolecarboxamide (R04559, EC 4.3.2.2). Catalysed by adenylosuccinate lyase: I6I83_04750.
Step 10: 1-(5'-Phosphoribosyl)-5-amino-4-imidazolecarboxamide <=> 1-(5'-Phosphoribosyl)-5-formamido-4-imidazolecarboxamide. 10-Formyltetrahydrofolate + 1-(5'-Phosphoribosyl)-5-amino-4-imidazolecarboxamide <=> Tetrahydrofolate + 1-(5'-Phosphoribosyl)-5-formamido-4-imidazolecarboxamide (R04560, EC 2.1.2.3). Catalysed by phosphoribosylaminoimidazolecarboxamide formyltransferase / IMP cyclohydrolase: purH (I6I83_06740).
Step 11: 1-(5'-Phosphoribosyl)-5-formamido-4-imidazolecarboxamide <=> IMP. IMP + H2O <=> 1-(5'-Phosphoribosyl)-5-formamido-4-imidazolecarboxamide (R01127, EC 3.5.4.10). Catalysed by phosphoribosylaminoimidazolecarboxamide formyltransferase / IMP cyclohydrolase: purH.

Reductive pentose phosphate cycle (Calvin cycle) (module M00165, partly present):
Step 1: CO2 + D-Ribulose 1,5-bisphosphate <=> 3-Phospho-D-glycerate. Reaction R00024. No gene is listed for this step.
Step 2: 3-Phospho-D-glycerate <=> 3-Phospho-D-glyceroyl phosphate. Reaction R01512 (I6I83_08500), as in step 7 of module M00001.
Step 3: 3-Phospho-D-glyceroyl phosphate <=> D-Glyceraldehyde 3-phosphate. Reaction R01061 (gap), as in step 6 of module M00001.
Step 4: D-Glyceraldehyde 3-phosphate <=> Glycerone phosphate. Reaction R01015 (I6I83_09825), as in step 5 of module M00001.
Step 5: D-Glyceraldehyde 3-phosphate + Glycerone phosphate <=> D-Fructose 1,6-bisphosphate. Reaction R01068 (I6I83_04495), as in step 4 of module M00001.
Step 6: D-Fructose 1,6-bisphosphate <=> D-Fructose 6-phosphate. Reaction R00762 (glpX, I6I83_07635), as in step 8 of module M00003.
Step 7: D-Fructose 6-phosphate + D-Glyceraldehyde 3-phosphate <=> D-Erythrose 4-phosphate + D-Xylulose 5-phosphate (R01067, EC 2.2.1.1). Catalysed by transketolase: I6I83_04290, I6I83_04295.
Step 8: D-Erythrose 4-phosphate + Glycerone phosphate <=> Sedoheptulose 1,7-bisphosphate. Sedoheptulose 1,7-bisphosphate <=> Glycerone phosphate + D-Erythrose 4-phosphate (R01829, EC 4.1.2.13). Catalysed by fructose-bisphosphate aldolase, class I: I6I83_04495.
Step 9: From the product of step 7: D-Erythrose 4-phosphate + D-Fructose 6-phosphate <=> Sedoheptulose 7-phosphate + D-Glyceraldehyde 3-phosphate. Reaction R08575. No gene is listed for this step.
Step 10: From the product of step 8: Sedoheptulose 1,7-bisphosphate <=> Sedoheptulose 7-phosphate. Reaction R01845. No gene is listed for this step.
Step 11: Sedoheptulose 7-phosphate + D-Glyceraldehyde 3-phosphate <=> D-Ribose 5-phosphate + D-Xylulose 5-phosphate (R01641, EC 2.2.1.1). Catalysed by transketolase: I6I83_04290, I6I83_04295.
Step 12: D-Ribose 5-phosphate <=> D-Ribulose 5-phosphate (R01056, EC 5.3.1.6). Catalysed by ribose 5-phosphate isomerase B: rpiB (I6I83_02945).
Step 13: From the product of step 11: D-Xylulose 5-phosphate <=> D-Ribulose 5-phosphate. D-Ribulose 5-phosphate <=> D-Xylulose 5-phosphate (R01529, EC 5.1.3.1). Catalysed by ribulose-phosphate 3-epimerase: I6I83_08300.
Step 14: D-Ribulose 5-phosphate <=> D-Ribulose 1,5-bisphosphate. Reaction R01523. No gene is listed for this step.

KDO2-lipid A biosynthesis, Raetz pathway, LpxL-LpxM type (module M00060, partly present):
Step 1: UDP-N-acetyl-alpha-D-glucosamine <=> UDP-3-O-(3-hydroxytetradecanoyl)-N-acetylglucosamine. (3R)-3-Hydroxytetradecanoyl-[acyl-carrier protein] + UDP-N-acetyl-alpha-D-glucosamine <=> Acyl-carrier protein + UDP-3-O-(3-hydroxytetradecanoyl)-N-acetylglucosamine (R04567, EC 2.3.1.129). Catalysed by UDP-N-acetylglucosamine acyltransferase: lpxA (I6I83_08800).
Step 2: UDP-3-O-(3-hydroxytetradecanoyl)-N-acetylglucosamine <=> UDP-3-O-(3-hydroxytetradecanoyl)-D-glucosamine. UDP-3-O-(3-hydroxytetradecanoyl)-N-acetylglucosamine + H2O <=> UDP-3-O-(3-hydroxytetradecanoyl)-D-glucosamine + Acetate (R04587, EC 3.5.1.108). Catalysed by UDP-3-O-[3-hydroxymyristoyl] N-acetylglucosamine deacetylase: lpxC (I6I83_08810).
Step 3: UDP-3-O-(3-hydroxytetradecanoyl)-D-glucosamine <=> UDP-2,3-bis(3-hydroxytetradecanoyl)glucosamine. UDP-3-O-(3-hydroxytetradecanoyl)-D-glucosamine + (3R)-3-Hydroxytetradecanoyl-[acyl-carrier protein] <=> UDP-2,3-bis(3-hydroxytetradecanoyl)glucosamine + Acyl-carrier protein (R04550, EC 2.3.1.191). Catalysed by UDP-3-O-[3-hydroxymyristoyl] glucosamine N-acyltransferase: lpxD (I6I83_11065).
Step 4: UDP-2,3-bis(3-hydroxytetradecanoyl)glucosamine <=> Lipid X. UDP-2,3-bis(3-hydroxytetradecanoyl)glucosamine + H2O <=> UMP + Lipid X (R04549, EC 3.6.1.54). Catalysed by UDP-2,3-diacylglucosamine hydrolase: I6I83_08795.
Step 5: UDP-2,3-bis(3-hydroxytetradecanoyl)glucosamine + Lipid X <=> Lipid A disaccharide. UDP-2,3-bis(3-hydroxytetradecanoyl)glucosamine + Lipid X <=> UDP + Lipid A disaccharide (R04606, EC 2.4.1.182). Catalysed by lipid-A-disaccharide synthase: lpxB (I6I83_08790).
Step 6: Lipid A disaccharide <=> 2,3,2'3'-Tetrakis(3-hydroxytetradecanoyl)-D-glucosaminyl-1,6-beta-D-glucosamine 1,4'-bisphosphate. ATP + Lipid A disaccharide <=> ADP + 2,3,2'3'-Tetrakis(3-hydroxytetradecanoyl)-D-glucosaminyl-1,6-beta-D-glucosamine 1,4'-bisphosphate (R04657, EC 2.7.1.130). Catalysed by tetraacyldisaccharide 4'-kinase: lpxK (I6I83_05935).
Step 7: 2,3,2'3'-Tetrakis(3-hydroxytetradecanoyl)-D-glucosaminyl-1,6-beta-D-glucosamine 1,4'-bisphosphate <=> 3-Deoxy-D-manno-octulosonyl-lipid IV(A). 2,3,2'3'-Tetrakis(3-hydroxytetradecanoyl)-D-glucosaminyl-1,6-beta-D-glucosamine 1,4'-bisphosphate + CMP-3-deoxy-D-manno-octulosonate <=> 3-Deoxy-D-manno-octulosonyl-lipid IV(A) + CMP (R04658, EC 2.4.99.12). Catalysed by 3-deoxy-D-manno-octulosonic-acid transferase: trmB (I6I83_02785).
Step 8: 3-Deoxy-D-manno-octulosonyl-lipid IV(A) <=> KDO2-lipid IVA. 3-Deoxy-D-manno-octulosonyl-lipid IV(A) + CMP-3-deoxy-D-manno-octulosonate <=> KDO2-lipid IVA + CMP (R05074, EC 2.4.99.13). Catalysed by 3-deoxy-D-manno-octulosonic-acid transferase: trmB.
Step 9: KDO2-lipid IVA <=> Lauroyl-KDO2-lipid IV(A). Dodecanoyl-[acyl-carrier protein] + KDO2-lipid IVA <=> Lauroyl-KDO2-lipid IV(A) + Acyl-carrier protein (R05146, EC 2.3.1.241). Catalysed by Kdo2-lipid IVA lauroyltransferase/acyltransferase: I6I83_06505, I6I83_06585.
Step 10: Lauroyl-KDO2-lipid IV(A) <=> KDO2-lipid A. Reaction R05075. No gene is listed for this step.

Methionine biosynthesis, aspartate => homoserine => methionine (module M00017, partly present):
Step 1: L-Aspartate <=> 4-Phospho-L-aspartate. Reaction R00480 (I6I83_07930), as in step 1 of module M00018.
Step 2: 4-Phospho-L-aspartate <=> L-Aspartate 4-semialdehyde. Reaction R02291 (asd), as in step 2 of module M00018.
Step 3: L-Aspartate 4-semialdehyde <=> L-Homoserine. Reaction R01773 (I6I83_07935), as in step 3 of module M00018. Alternatively: Reaction R01775 (I6I83_07935), as in step 3 of module M00018.
Step 4: L-Homoserine <=> O-Succinyl-L-homoserine. Succinyl-CoA + L-Homoserine <=> CoA + O-Succinyl-L-homoserine (R01777, EC 2.3.1.46). Catalysed by homoserine O-succinyltransferase/O-acetyltransferase: metA (I6I83_10625).
Step 5: O-Succinyl-L-homoserine <=> L-Cystathionine. Reaction R03260. No gene is listed for this step.
Step 6: From the product of step 3: L-Homoserine <=> O-Phospho-L-homoserine. Reaction R01771 (I6I83_07945, I6I83_07080), as in step 4 of module M00018.
Step 7: O-Phospho-L-homoserine <=> L-Cystathionine. Reaction R13363. No gene is listed for this step.
Step 8: L-Cystathionine <=> L-Homocysteine. L-Cystathionine + H2O <=> L-Homocysteine + Ammonia + Pyruvate (R01286, EC 4.4.1.13). Catalysed by cysteine-S-conjugate beta-lyase: I6I83_08655, I6I83_08695, I6I83_11230.
Step 9: L-Homocysteine <=> L-Methionine. 5-Methyltetrahydrofolate + L-Homocysteine <=> Tetrahydrofolate + L-Methionine (R00946, EC 2.1.1.13). Catalysed by 5-methyltetrahydrofolate--homocysteine methyltransferase: I6I83_03540.

Pimeloyl-ACP biosynthesis, BioC-BioH pathway, malonyl-ACP => pimeloyl-ACP (module M00572, partly present):
Step 1: Malonyl-[acyl-carrier protein] <=> Malonyl-[acp] methyl ester. S-Adenosyl-L-methionine + Malonyl-[acyl-carrier protein] <=> S-Adenosyl-L-homocysteine + Malonyl-[acp] methyl ester (R09543, EC 2.1.1.197). Catalysed by malonyl-CoA O-methyltransferase: I6I83_07410.
Step 2: Malonyl-[acp] methyl ester <=> 3-Ketoglutaryl-[acp] methyl ester. Malonyl-[acp] methyl ester + Malonyl-[acyl-carrier protein] <=> 3-Ketoglutaryl-[acp] methyl ester + CO2 + Acyl-carrier protein (R10115, EC 2.3.1.179). Catalysed by 3-oxoacyl-[acyl-carrier-protein] synthase II: fabF.
Step 3: 3-Ketoglutaryl-[acp] methyl ester <=> 3-Hydroxyglutaryl-[acp] methyl ester. 3-Ketoglutaryl-[acp] methyl ester + NADPH + H+ <=> 3-Hydroxyglutaryl-[acp] methyl ester + NADP+ (R10116, EC 1.1.1.100). Catalysed by 3-oxoacyl-[acyl-carrier protein] reductase: fabG.
Step 4: 3-Hydroxyglutaryl-[acp] methyl ester <=> Enoylglutaryl-[acp] methyl ester. 3-Hydroxyglutaryl-[acp] methyl ester <=> Enoylglutaryl-[acp] methyl ester + H2O (R10117, EC 4.2.1.59). Catalysed by 3-hydroxyacyl-[acyl-carrier-protein] dehydratase: fabZ.
Step 5: Enoylglutaryl-[acp] methyl ester <=> Glutaryl-[acp] methyl ester. Reaction R10118. No gene is listed for this step.
Step 6: Glutaryl-[acp] methyl ester <=> 3-Ketopimeloyl-[acp] methyl ester. Glutaryl-[acp] methyl ester + Malonyl-[acyl-carrier protein] <=> 3-Ketopimeloyl-[acp] methyl ester + CO2 + Acyl-carrier protein (R10119, EC 2.3.1.179). Catalysed by 3-oxoacyl-[acyl-carrier-protein] synthase II: fabF.
Step 7: 3-Ketopimeloyl-[acp] methyl ester <=> 3-Hydroxypimeloyl-[acp] methyl ester. 3-Ketopimeloyl-[acp] methyl ester + NADPH + H+ <=> 3-Hydroxypimeloyl-[acp] methyl ester + NADP+ (R10120, EC 1.1.1.100). Catalysed by 3-oxoacyl-[acyl-carrier protein] reductase: fabG.
Step 8: 3-Hydroxypimeloyl-[acp] methyl ester <=> Enoylpimeloyl-[acp] methyl ester. 3-Hydroxypimeloyl-[acp] methyl ester <=> Enoylpimeloyl-[acp] methyl ester + H2O (R10121, EC 4.2.1.59). Catalysed by 3-hydroxyacyl-[acyl-carrier-protein] dehydratase: fabZ.
Step 9: Enoylpimeloyl-[acp] methyl ester <=> Pimeloyl-[acyl-carrier protein] methyl ester. Reaction R10122. No gene is listed for this step.
Step 10: Pimeloyl-[acyl-carrier protein] methyl ester <=> Pimeloyl-[acyl-carrier protein]. Pimeloyl-[acyl-carrier protein] methyl ester + H2O <=> Pimeloyl-[acyl-carrier protein] + Methanol (R09725, EC 3.1.1.85). Catalysed by pimeloyl-[acyl-carrier protein] methyl ester esterase: I6I83_07415.

Pentose phosphate pathway (Pentose phosphate cycle) (module M00004, partly present):
Step 1: beta-D-Glucose 6-phosphate <=> D-Glucono-1,5-lactone 6-phosphate. Reaction R02736 or R10907. No gene is listed for this step.
Step 2: D-Glucono-1,5-lactone 6-phosphate <=> 6-Phospho-D-gluconate. D-Glucono-1,5-lactone 6-phosphate + H2O <=> 6-Phospho-D-gluconate (R02035, EC 3.1.1.31). Catalysed by 6-phosphogluconolactonase: I6I83_04475.
Step 3: 6-Phospho-D-gluconate <=> D-Ribulose 5-phosphate. Reaction R01528 or R10221. No gene is listed for this step.
Step 4: D-Ribulose 5-phosphate <=> D-Xylulose 5-phosphate. Reaction R01529 (I6I83_08300), as in step 13 of module M00165.
Step 5: From the product of step 3: D-Ribulose 5-phosphate <=> D-Ribose 5-phosphate. Reaction R01056 (rpiB), as in step 12 of module M00165.
Step 6: D-Ribose 5-phosphate + D-Xylulose 5-phosphate <=> Sedoheptulose 7-phosphate + D-Glyceraldehyde 3-phosphate. Reaction R01641 (I6I83_04290, I6I83_04295), as in step 11 of module M00165.
Step 7: Sedoheptulose 7-phosphate + D-Glyceraldehyde 3-phosphate <=> D-Erythrose 4-phosphate + D-Fructose 6-phosphate. Reaction R08575. No gene is listed for this step.
Step 8: D-Erythrose 4-phosphate + D-Xylulose 5-phosphate <=> D-Fructose 6-phosphate + D-Glyceraldehyde 3-phosphate. Reaction R01067 (I6I83_04290, I6I83_04295), as in step 7 of module M00165.
Step 9: D-Fructose 6-phosphate <=> alpha-D-Glucose 6-phosphate. Reaction R13199 (I6I83_00645), as in step 2 of module M00001.
Step 10: alpha-D-Glucose 6-phosphate <=> beta-D-Glucose 6-phosphate (R02739, EC 5.3.1.9). Catalysed by glucose-6-phosphate isomerase: I6I83_00645.

C5 isoprenoid biosynthesis, non-mevalonate pathway (module M00096, partly present):
Step 1: D-Glyceraldehyde 3-phosphate + Pyruvate <=> 1-Deoxy-D-xylulose 5-phosphate. Pyruvate + D-Glyceraldehyde 3-phosphate <=> 1-Deoxy-D-xylulose 5-phosphate + CO2 (R05636, EC 2.2.1.7). Catalysed by 1-deoxy-D-xylulose-5-phosphate synthase: I6I83_05515, I6I83_10390.
Step 2: 1-Deoxy-D-xylulose 5-phosphate <=> 2-C-Methyl-D-erythritol 4-phosphate. 2-C-Methyl-D-erythritol 4-phosphate + NADP+ <=> 1-Deoxy-D-xylulose 5-phosphate + NADPH + H+ (R05688, EC 1.1.1.267). Catalysed by 1-deoxy-D-xylulose-5-phosphate reductoisomerase: I6I83_04950.
Step 3: 2-C-Methyl-D-erythritol 4-phosphate <=> 4-(Cytidine 5'-diphospho)-2-C-methyl-D-erythritol. 2-C-Methyl-D-erythritol 4-phosphate + CTP <=> 4-(Cytidine 5'-diphospho)-2-C-methyl-D-erythritol + Diphosphate (R05633, EC 2.7.7.60). Catalysed by 2-C-methyl-D-erythritol 4-phosphate cytidylyltransferase: ispD (I6I83_10880).
Step 4: 4-(Cytidine 5'-diphospho)-2-C-methyl-D-erythritol <=> 2-Phospho-4-(cytidine 5'-diphospho)-2-C-methyl-D-erythritol. 4-(Cytidine 5'-diphospho)-2-C-methyl-D-erythritol + ATP <=> 2-Phospho-4-(cytidine 5'-diphospho)-2-C-methyl-D-erythritol + ADP (R05634, EC 2.7.1.148). Catalysed by 4-diphosphocytidyl-2-C-methyl-D-erythritol kinase: ispE (I6I83_01155).
Step 5: 2-Phospho-4-(cytidine 5'-diphospho)-2-C-methyl-D-erythritol <=> 2-C-Methyl-D-erythritol 2,4-cyclodiphosphate. 2-Phospho-4-(cytidine 5'-diphospho)-2-C-methyl-D-erythritol <=> 2-C-Methyl-D-erythritol 2,4-cyclodiphosphate + CMP (R05637, EC 4.6.1.12). Catalysed by 2-C-methyl-D-erythritol 2,4-cyclodiphosphate synthase: I6I83_01985.
Step 6: 2-C-Methyl-D-erythritol 2,4-cyclodiphosphate <=> 1-Hydroxy-2-methyl-2-butenyl 4-diphosphate. 2-C-Methyl-D-erythritol 2,4-cyclodiphosphate + 2 Reduced ferredoxin <=> 1-Hydroxy-2-methyl-2-butenyl 4-diphosphate + H2O + 2 Oxidized ferredoxin (R08689, EC 1.17.7.1). Catalysed by (E)-4-hydroxy-3-methylbut-2-enyl-diphosphate synthase: ispG (I6I83_09335). Alternatively: 1-Hydroxy-2-methyl-2-butenyl 4-diphosphate + H2O + Oxidized flavodoxin <=> 2-C-Methyl-D-erythritol 2,4-cyclodiphosphate + Reduced flavodoxin (R10859, EC 1.17.7.3). Catalysed by (E)-4-hydroxy-3-methylbut-2-enyl-diphosphate synthase: ispG.
Step 7: 1-Hydroxy-2-methyl-2-butenyl 4-diphosphate <=> Isopentenyl diphosphate. Reaction R05884. No gene is listed for this step.
Step 8: Isopentenyl diphosphate <=> Dimethylallyl diphosphate. Reaction R01123. No gene is listed for this step.

Siroheme biosynthesis, glutamyl-tRNA => siroheme (module M00846, partly present):
Step 1: L-Glutamyl-tRNA(Glu) <=> (S)-4-Amino-5-oxopentanoate. L-Glutamyl-tRNA(Glu) + NADPH + H+ <=> (S)-4-Amino-5-oxopentanoate + tRNA(Glu) + NADP+ (R04109, EC 1.2.1.70). Catalysed by glutamyl-tRNA reductase: hemA (I6I83_08540).
Step 2: (S)-4-Amino-5-oxopentanoate <=> 5-Aminolevulinate. 5-Aminolevulinate <=> (S)-4-Amino-5-oxopentanoate (R02272, EC 5.4.3.8). Catalysed by glutamate-1-semialdehyde 2,1-aminomutase: hemL (I6I83_09040).
Step 3: 5-Aminolevulinate <=> Porphobilinogen. 2 5-Aminolevulinate <=> Porphobilinogen + 2 H2O (R00036, EC 4.2.1.24). Catalysed by porphobilinogen synthase: hemB (I6I83_09420).
Step 4: Porphobilinogen <=> Hydroxymethylbilane. 4 Porphobilinogen + H2O <=> Hydroxymethylbilane + 4 Ammonia (R00084, EC 2.5.1.61). Catalysed by hydroxymethylbilane synthase: hemC (I6I83_08545).
Step 5: Hydroxymethylbilane <=> Uroporphyrinogen III. Hydroxymethylbilane <=> Uroporphyrinogen III + H2O (R03165, EC 4.2.1.75). Catalysed by uroporphyrinogen III methyltransferase / synthase: cobA.
Step 6: Uroporphyrinogen III <=> Precorrin 2. Reaction R03194 (cobA), as in step 1 of module M00924.
Step 7: Precorrin 2 <=> Sirohydrochlorin. Reaction R03947 (I6I83_09045), as in step 2 of module M00924.
Step 8: Sirohydrochlorin <=> Siroheme. Reaction R02864. No gene is listed for this step.

Cobalamin biosynthesis, aerobic, uroporphyrinogen III => precorrin 2 => cobyrinate a,c-diamide (module M00925, partly present):
Step 1: Uroporphyrinogen III <=> Precorrin 2. Reaction R03194 (cobA), as in step 1 of module M00924.
Step 2: Precorrin 2 <=> Precorrin 3A. S-Adenosyl-L-methionine + Precorrin 2 <=> S-Adenosyl-L-homocysteine + Precorrin 3A + H+ (R03948, EC 2.1.1.130). Catalysed by precorrin-2/cobalt-factor-2 C20-methyltransferase: cobI.
Step 3: Precorrin 3A <=> Precorrin 3B. Reaction R05217. No gene is listed for this step.
Step 4: Precorrin 3B <=> Precorrin 4. S-Adenosyl-L-methionine + Precorrin 3B <=> S-Adenosyl-L-homocysteine + Precorrin 4 (R05180, EC 2.1.1.131). Catalysed by precorrin-3B C17-methyltransferase / cobalt-factor III methyltransferase: cobJ.
Step 5: Precorrin 4 <=> Precorrin 5. S-Adenosyl-L-methionine + Precorrin 4 <=> S-Adenosyl-L-homocysteine + Precorrin 5 (R05181, EC 2.1.1.133). Catalysed by precorrin-4/cobalt-precorrin-4 C11-methyltransferase: cobM.
Step 6: Precorrin 5 <=> Precorrin 6X. Reaction R05219. No gene is listed for this step.
Step 7: Precorrin 6X <=> Precorrin 6Y. Precorrin 6Y + NADP+ <=> Precorrin 6X + NADPH + H+ (R05150, EC 1.3.1.54). Catalysed by precorrin-6A/cobalt-precorrin-6A reductase: cobK.
Step 8: Precorrin 6Y <=> Precorrin 8X. Reaction R05149. No gene is listed for this step.
Step 9: Precorrin 8X <=> Hydrogenobyrinate (R05177, EC 5.4.99.61). Catalysed by precorrin-8X/cobalt-precorrin-8 methylmutase: I6I83_06800.
Step 10: Hydrogenobyrinate <=> Hydrogenobyrinate a,c diamide. Hydrogenobyrinate + 2 L-Glutamine + 2 ATP + 2 H2O <=> Hydrogenobyrinate a,c diamide + 2 Orthophosphate + 2 L-Glutamate + 2 ADP (R05224, EC 6.3.5.9). Catalysed by cobyrinic acid a,c-diamide synthase: I6I83_06790.
Step 11: Hydrogenobyrinate a,c diamide <=> Cob(II)yrinate a,c diamide. Reaction R05227. No gene is listed for this step.

De novo pyrimidine biosynthesis, glutamine (+ PRPP) => UMP (module M00051, partly present):
Step 1: L-Glutamine <=> Carbamoyl phosphate. 2 ATP + L-Glutamine + HCO3- + H2O <=> 2 ADP + Orthophosphate + L-Glutamate + Carbamoyl phosphate (R00575, EC 6.3.5.5). Catalysed by carbamoyl-phosphate synthase large subunit: carB (I6I83_09575); carbamoyl-phosphate synthase small subunit: carA (I6I83_09580).
Step 2: Carbamoyl phosphate <=> N-Carbamoyl-L-aspartate. Carbamoyl phosphate + L-Aspartate <=> Orthophosphate + N-Carbamoyl-L-aspartate (R01397, EC 2.1.3.2). Catalysed by aspartate carbamoyltransferase catalytic subunit: I6I83_09590.
Step 3: N-Carbamoyl-L-aspartate <=> (S)-Dihydroorotate. (S)-Dihydroorotate + H2O <=> N-Carbamoyl-L-aspartate (R01993, EC 3.5.2.3). Catalysed by dihydroorotase: I6I83_09585.
Step 4: (S)-Dihydroorotate <=> Orotate. (S)-Dihydroorotate + NAD+ <=> Orotate + H+ + NADH (R01869, EC 1.3.1.14). Catalysed by dihydroorotate dehydrogenase electron transfer subunit: I6I83_09570; dihydroorotate dehydrogenase (NAD+) catalytic subunit: I6I83_09565.
Step 5: Orotate + 5-Phospho-alpha-D-ribose 1-diphosphate <=> Orotidine 5'-phosphate. Orotidine 5'-phosphate + Diphosphate <=> Orotate + 5-Phospho-alpha-D-ribose 1-diphosphate (R01870, EC 2.4.2.10). Catalysed by orotate phosphoribosyltransferase: I6I83_09550.
Step 6: Orotidine 5'-phosphate <=> UMP. Orotidine 5'-phosphate <=> UMP + CO2 (R00965, EC 4.1.1.23). Catalysed by orotidine-5'-phosphate decarboxylase: pyrF (I6I83_09555).

Shikimate pathway, phosphoenolpyruvate + erythrose-4P => chorismate (module M00022, partly present):
Step 1: Phosphoenolpyruvate + D-Erythrose 4-phosphate <=> 2-Dehydro-3-deoxy-D-arabino-heptonate 7-phosphate. Phosphoenolpyruvate + D-Erythrose 4-phosphate + H2O <=> 2-Dehydro-3-deoxy-D-arabino-heptonate 7-phosphate + Orthophosphate (R01826, EC 2.5.1.54). Catalysed by 3-deoxy-7-phosphoheptulonate synthase: aroF (I6I83_10790).
Step 2: 2-Dehydro-3-deoxy-D-arabino-heptonate 7-phosphate <=> 3-Dehydroquinate. Reaction R03083. No gene is listed for this step.
Step 3: 3-Dehydroquinate <=> 3-Dehydroshikimate. 3-Dehydroquinate <=> 3-Dehydroshikimate + H2O (R03084, EC 4.2.1.10). Catalysed by 3-dehydroquinate dehydratase II: aroQ (I6I83_01320).
Step 4: 3-Dehydroshikimate <=> Shikimate. Reaction R02413. No gene is listed for this step.
Step 5: Shikimate <=> Shikimate 3-phosphate. ATP + Shikimate <=> ADP + Shikimate 3-phosphate (R02412, EC 2.7.1.71). Catalysed by shikimate kinase: I6I83_07540.
Step 6: Shikimate 3-phosphate <=> 5-O-(1-Carboxyvinyl)-3-phosphoshikimate. Phosphoenolpyruvate + Shikimate 3-phosphate <=> Orthophosphate + 5-O-(1-Carboxyvinyl)-3-phosphoshikimate (R03460, EC 2.5.1.19). Catalysed by 3-phosphoshikimate 1-carboxyvinyltransferase: aroA (I6I83_07025).
Step 7: 5-O-(1-Carboxyvinyl)-3-phosphoshikimate <=> Chorismate. 5-O-(1-Carboxyvinyl)-3-phosphoshikimate <=> Chorismate + Orthophosphate (R01714, EC 4.2.3.5). Catalysed by chorismate synthase: aroC (I6I83_07020).

Guanine ribonucleotide biosynthesis, IMP => GDP,GTP (module M00050, partly present):
Step 1: IMP <=> Xanthosine 5'-phosphate. IMP + NAD+ + H2O <=> Xanthosine 5'-phosphate + NADH + H+ (R01130, EC 1.1.1.205). Catalysed by IMP dehydrogenase: guaB (I6I83_05410).
Step 2: Xanthosine 5'-phosphate <=> GMP. ATP + Xanthosine 5'-phosphate + Ammonia <=> AMP + Diphosphate + GMP (R01230, EC 6.3.5.2). Catalysed by GMP synthase (glutamine-hydrolysing): guaA (I6I83_10265). Alternatively: ATP + Xanthosine 5'-phosphate + L-Glutamine + H2O <=> AMP + Diphosphate + GMP + L-Glutamate (R01231, EC 6.3.5.2). Catalysed by GMP synthase (glutamine-hydrolysing): guaA.
Step 3: GMP <=> GDP. ATP + GMP <=> ADP + GDP (R00332, EC 2.7.4.8). Catalysed by guanylate kinase: gmk (I6I83_00510).
Step 4: GDP <=> GTP. Reaction R00330. No gene is listed for this step.

Deoxyribonucleotide biosynthesis, ADP/GDP/CDP/UDP => dATP/dGTP/dCTP/dUTP (module M00053, partly present):
Step 1: ADP <=> dADP. dADP + Thioredoxin disulfide + H2O <=> Thioredoxin + ADP (R02017, EC 1.17.4.1). Catalysed by ribonucleoside-diphosphate reductase alpha chain: I6I83_01670; ribonucleoside-diphosphate reductase beta chain: I6I83_01675.
Step 2: dADP <=> dATP. Reaction R01137. No gene is listed for this step.
Step 3: New starting compound: GDP <=> dGDP. dGDP + Thioredoxin disulfide + H2O <=> GDP + Thioredoxin (R02019, EC 1.17.4.1). Catalysed by ribonucleoside-diphosphate reductase alpha chain: I6I83_01670; ribonucleoside-diphosphate reductase beta chain: I6I83_01675.
Step 4: dGDP <=> dGTP. Reaction R01857. No gene is listed for this step.
Step 5: New starting compound: CDP <=> dCDP. dCDP + Thioredoxin disulfide + H2O <=> Thioredoxin + CDP (R02024, EC 1.17.4.1). Catalysed by ribonucleoside-diphosphate reductase alpha chain: I6I83_01670; ribonucleoside-diphosphate reductase beta chain: I6I83_01675.
Step 6: dCDP <=> dCTP. Reaction R02326. No gene is listed for this step.
Step 7: New starting compound: UDP <=> dUDP. dUDP + Thioredoxin disulfide + H2O <=> Thioredoxin + UDP (R02018, EC 1.17.4.1). Catalysed by ribonucleoside-diphosphate reductase alpha chain: I6I83_01670; ribonucleoside-diphosphate reductase beta chain: I6I83_01675.
Step 8: dUDP <=> dUTP. Reaction R02331. No gene is listed for this step.

ADP-LDmanHep biosynthesis, sedoheptulose-7P => ADP-LDmanHep (module M00064, partly present):
Step 1: Sedoheptulose 7-phosphate <=> D-glycero-beta-D-manno-Heptose 7-phosphate (R05645, EC 5.3.1.28). Catalysed by D-sedoheptulose 7-phosphate isomerase: gmhA (I6I83_09230).
Step 2: D-glycero-beta-D-manno-Heptose 7-phosphate <=> D-glycero-beta-D-manno-Heptose 1,7-bisphosphate. ATP + D-glycero-beta-D-manno-Heptose 7-phosphate <=> ADP + D-glycero-beta-D-manno-Heptose 1,7-bisphosphate (R05646, EC 2.7.1.167). Catalysed by D-glycero-beta-D-manno-heptose-7-phosphate kinase: rfaE1 (I6I83_01990).
Step 3: D-glycero-beta-D-manno-Heptose 1,7-bisphosphate <=> D-glycero-beta-D-manno-Heptose 1-phosphate. Reaction R05647. No gene is listed for this step.
Step 4: D-glycero-beta-D-manno-Heptose 1-phosphate <=> ADP-D-glycero-beta-D-manno-heptose. ATP + D-glycero-beta-D-manno-Heptose 1-phosphate <=> Diphosphate + ADP-D-glycero-beta-D-manno-heptose (R05644, EC 2.7.7.70). Catalysed by D-glycero-beta-D-manno-heptose 1-phosphate adenylyltransferase: rfaE2 (I6I83_07040).
Step 5: ADP-D-glycero-beta-D-manno-heptose <=> ADP-L-glycero-beta-D-manno-heptose (R05176, EC 5.1.3.20). Catalysed by ADP-L-glycero-D-manno-heptose 6-epimerase: rfaD (I6I83_02345).

Fatty acid biosynthesis, initiation (module M00082, partly present):
Step 1: Acetyl-CoA <=> Malonyl-CoA. ATP + Acetyl-CoA + HCO3- <=> ADP + Orthophosphate + Malonyl-CoA (R00742, EC 6.4.1.2). Catalysed by acetyl-CoA carboxylase carboxyl transferase subunit alpha: I6I83_09655; acetyl-CoA carboxylase carboxyl transferase subunit beta: I6I83_09660.
Step 2: Malonyl-CoA <=> Malonyl-[acyl-carrier protein]. Malonyl-CoA + Acyl-carrier protein <=> CoA + Malonyl-[acyl-carrier protein] (R01626, EC 2.3.1.39). Catalysed by [acyl-carrier-protein] S-malonyltransferase: fabD (I6I83_03475).
Step 3: From the substrate of step 1: Acetyl-CoA <=> Acetyl-[acyl-carrier protein]. Reaction R01624. No gene is listed for this step.
Step 4: Acetyl-[acyl-carrier protein] + Malonyl-[acyl-carrier protein] <=> Acetoacetyl-[acp]. Reaction R04355 (fabF), as in step 1 of module M00083.
Alternative to steps 3-4: Acetyl-CoA + Malonyl-[acyl-carrier protein] <=> Acetoacetyl-[acp]. Acetyl-CoA + Malonyl-[acyl-carrier protein] <=> Acetoacetyl-[acp] + CoA + CO2 (R10707, EC 2.3.1.180). Catalysed by 3-oxoacyl-[acyl-carrier-protein] synthase III: I6I83_03105, I6I83_03470.

Pyrimidine deoxyribonucleotide biosynthesis, UDP => dTTP (module M00938, partly present):
Step 1: UDP <=> dUDP. Reaction R02018 (I6I83_01670, I6I83_01675), as in step 7 of module M00053.
Step 2: dUDP <=> dUTP. Reaction R02331. No gene is listed for this step.
Step 3: dUTP <=> dUMP. dUTP + H2O <=> dUMP + Diphosphate (R02100, EC 3.6.1.23). Catalysed by dUTP diphosphatase: dut (I6I83_06445).
Step 4: dUMP <=> dTMP. dUMP + 5,10-Methylenetetrahydrofolate <=> Dihydrofolate + dTMP (R02101, EC 2.1.1.45). Catalysed by thymidylate synthase: thyA (I6I83_04005).
Step 5: dTMP <=> dTDP. ATP + dTMP <=> ADP + dTDP (R02094, EC 2.7.4.9). Catalysed by dTMP kinase: I6I83_04955.
Step 6: dTDP <=> dTTP. Reaction R02093. No gene is listed for this step.

C10-C20 isoprenoid biosynthesis, bacteria (module M00364, partly present):
Step 1: Dimethylallyl diphosphate + Isopentenyl diphosphate <=> Geranyl diphosphate. Dimethylallyl diphosphate + Isopentenyl diphosphate <=> Diphosphate + Geranyl diphosphate (R01658, EC 2.5.1.1). Catalysed by geranylgeranyl diphosphate synthase, type II: I6I83_04905.
Step 2: Geranyl diphosphate + Isopentenyl diphosphate <=> trans,trans-Farnesyl diphosphate. Geranyl diphosphate + Isopentenyl diphosphate <=> Diphosphate + trans,trans-Farnesyl diphosphate (R02003, EC 2.5.1.10). Catalysed by geranylgeranyl diphosphate synthase, type II: I6I83_04905.
Step 3: trans,trans-Farnesyl diphosphate + Isopentenyl diphosphate <=> Geranylgeranyl diphosphate. trans,trans-Farnesyl diphosphate + Isopentenyl diphosphate <=> Diphosphate + Geranylgeranyl diphosphate (R02061, EC 2.5.1.29). Catalysed by geranylgeranyl diphosphate synthase, type II: I6I83_04905.

Adenine ribonucleotide biosynthesis, IMP => ADP,ATP (module M00049, partly present):
Step 1: IMP <=> N6-(1,2-Dicarboxyethyl)-AMP. GTP + IMP + L-Aspartate <=> GDP + Orthophosphate + N6-(1,2-Dicarboxyethyl)-AMP (R01135, EC 6.3.4.4). Catalysed by adenylosuccinate synthase: I6I83_02790.
Step 2: N6-(1,2-Dicarboxyethyl)-AMP <=> AMP. N6-(1,2-Dicarboxyethyl)-AMP <=> Fumarate + AMP (R01083, EC 4.3.2.2). Catalysed by adenylosuccinate lyase: I6I83_04750.
Step 3: AMP <=> ADP. ATP + AMP <=> 2 ADP (R00127, EC 2.7.4.3). Catalysed by adenylate kinase: I6I83_05075.
Step 4: ADP <=> ATP. Reaction R00331. No gene is listed for this step.

C1-unit interconversion, prokaryotes (module M00140, partly present):
Step 1: Tetrahydrofolate <=> 5,10-Methylenetetrahydrofolate. Reaction R00945. No gene is listed for this step.
Step 2: 5,10-Methylenetetrahydrofolate <=> 5,10-Methenyltetrahydrofolate. 5,10-Methylenetetrahydrofolate + NADP+ <=> 5,10-Methenyltetrahydrofolate + NADPH (R01220, EC 1.5.1.5). Catalysed by methylenetetrahydrofolate dehydrogenase (NADP+) / methenyltetrahydrofolate cyclohydrolase: I6I83_10540.
Step 3: 5,10-Methenyltetrahydrofolate <=> 10-Formyltetrahydrofolate. 5,10-Methenyltetrahydrofolate + H2O <=> 10-Formyltetrahydrofolate + H+ (R01655, EC 3.5.4.9). Catalysed by methylenetetrahydrofolate dehydrogenase (NADP+) / methenyltetrahydrofolate cyclohydrolase: I6I83_10540; methenyltetrahydrofolate cyclohydrolase: I6I83_07915, I6I83_10055.
Step 4: 10-Formyltetrahydrofolate <=> Tetrahydrofolate. Tetrahydrofolate + Formate + ATP <=> ADP + Orthophosphate + 10-Formyltetrahydrofolate (R00943, EC 6.3.4.3). Catalysed by formate--tetrahydrofolate ligase: I6I83_00790.

NAD biosynthesis, aspartate => quinolinate => NAD (module M00115, partly present):
Step 1: L-Aspartate <=> Iminoaspartate. Reaction R00481 or R07410 or R07407. No gene is listed for this step.
